iCBI665 (maranasgroup/iCTH669): Folate biosynthesis
Organism: an organism or community that the file does not name
8 reactions and 4 genes.
The model file names no subsystems; reactions are grouped by the subsystem or pathway that their identifiers have in BiGG, VMH, KEGG or MetaCyc, so a group may be only a fragment of its pathway.

1. GTP 7,8-8,9-dihydrolase Folate biosynthesis EC:3.5.4.16 (NTPH)
   GTP + H2O => Formamidopyrimidine nucleoside triphosphate  (cytosol_0)
   Genes: CLO1313_RS14615_CDS_1

2. Formamidopyrimidine nucleoside triphosphate 7,8-8,9-dihydrolase Folate biosynthesis EC:3.5.4.16 (FANTPDH)
   Formamidopyrimidine nucleoside triphosphate + H2O => 2,5-Diaminopyrimidine nucleoside triphosphate + Formate + H plus  (cytosol_0)
   Genes: CLO1313_RS14615_CDS_1

3. 2,5-Diaminopyrimidine nucleoside triphosphate mutase (APNTPM), EC 3.5.4.16
   2,5-Diaminopyrimidine nucleoside triphosphate <=> 2,5-Diamino-6-(5'-triphosphoryl-3',4'-trihydroxy-2'-oxopentyl)- amino-4-oxopyrimidine  (cytosol_0)
   Genes: CLO1313_RS14615_CDS_1

4. 5,6,7,8-Tetrahydrofolate:NAD+ oxidoreductase (THFOR1), EC 1.5.1.3
   Folate + 2 H plus + 2 NADH => 2 NAD + Tetrahydrofolate  (cytosol_0)
   Genes: CLO1313_RS05255_CDS_1

5. 5,6,7,8-Tetrahydrofolate:NADP+ oxidoreductase (THFOR2), EC 1.5.1.3
   Folate + 2 H plus + 2 NADPH => 2 NADP + Tetrahydrofolate  (cytosol_0)
   Genes: CLO1313_RS09110_CDS_1 or CLO1313_RS05255_CDS_1

6. Dihydrofolate:NAD+ oxidoreductase (DHFOR), EC 1.5.1.3
   Dihydrofolate + NAD => Folate + H plus + NADH  (cytosol_0)
   Genes: CLO1313_RS05255_CDS_1

7. Dihydropteroate synthase (DHPS), EC 2.5.1.15
   ABEE + 6 hydroxymethyl dihydropterin => Dihydropteroate + H2O  (cytosol_0)
   Genes: CLO1313_RS00870_CDS_1

8. 2-Amino-4-hydroxy-6-(erythro-1,2,3-trihydroxypropyl) dihydropteridine triphosphate 7,8-8,9-dihydrolase Folate biosynthesis EC:3.5.4.16 (AHDTPHL)
   7 8 Dihydroneopterin 3 triphosphate + H2O => 2,5-Diamino-6-(5'-triphosphoryl-3',4'-trihydroxy-2'-oxopentyl)- amino-4-oxopyrimidine  (cytosol_0)
   Genes: CLO1313_RS14615_CDS_1

Genes: CLO1313_RS14615_CDS_1, CLO1313_RS05255_CDS_1, CLO1313_RS09110_CDS_1, CLO1313_RS00870_CDS_1